bin_003 (David-Lee86/min-com-choc): (Kdo)2-lipid A biosynthesis (P. gingivalis)
Organism: an organism or community that the file does not name
6 reactions and 3 genes.

1. RXN-22250
   a palmitoyl-[acp] + α-Kdo-(2->4)-α-Kdo-(2->6)-lipid IVA (P. gingivalis) → P. gingivalis Kdo2-lipid A (penta-acylated, bis-phosphorylated) + a soluble [acyl-carrier protein]  (cytosol)
   Genes: (bin_003_contig12_257672_258595_+) or (bin_003_contig2_41613_42059_-) or (bin_003_contig2_41137_41607_-)

2. RXN-22253
   P. gingivalis Kdo2-lipid A (penta-acylated, bis-phosphorylated) + H2O → P. gingivalis Kdo2-lipid A (penta-acylated, 4'-dephosphorylated) + phosphate  (cytosol)

3. RXN-22251
   P. gingivalis Kdo2-lipid A (penta-acylated, 4'-dephosphorylated) + H2O → P. gingivalis Kdo2-lipid A (3-deacylated, 4'-dephosphorylated) + (3R)-3-hydroxyhexadecanoate + H+  (cytosol)

4. RXN-22252
   P. gingivalis Kdo2-lipid A (penta-acylated, 4'-dephosphorylated) + H2O → P. gingivalis Kdo2-lipid A (3'-deacylated, 4'-dephosphorylated) + (3R)-3-hydroxy-13-methyltetradecanoate + H+  (cytosol)

5. RXN-22262
   P. gingivalis Kdo2-lipid A (3'-deacylated, 4'-dephosphorylated) + H2O → P. gingivalis Kdo2-lipid A (3'-deacylated, non-phosphorylated) + phosphate  (cytosol)

6. RXN-22273
   P. gingivalis Kdo2-lipid A (penta-acylated, 4'-dephosphorylated) + H2O → P. gingivalis Kdo2-lipid A (penta-acylated, non-phosphorylated) + phosphate  (cytosol)